One subsystem of KBase model GCF_000284015.1, a genome-scale metabolic model of Blastococcus saxobsidens DD2: 16 reactions and 22 genes.
The model file names no subsystems; reactions are grouped by the subsystem or pathway that their identifiers have in BiGG, VMH, KEGG or MetaCyc, so a group may be only a fragment of its pathway.

1. L-Alanine:glyoxylate aminotransferase, EC 2.6.1.44
   L-Alanine + Glyoxalate <-> Pyruvate + Glycine  (cytosol)
   Genes: BLASA_RS10575

2. L-Alanine:NAD+ oxidoreductase (deaminating), EC 1.4.1.1
   H2O + NAD + L-Alanine <-> NADH + NH3 + Pyruvate + H+  (cytosol)
   Genes: BLASA_RS11240

3. (S)-1-pyrroline-5-carboxylate:NAD+ oxidoreductase, EC 1.5.1.12
   2 H2O + NAD + 1-Pyrroline-5-carboxylate <-> NADH + L-Glutamate + H+  (cytosol)
   Genes: BLASA_RS05470

4. L-glutamine:D-fructose-6-phosphate isomerase (deaminating), EC 2.6.1.16
   L-Glutamine + D-fructose-6-phosphate <-> L-Glutamate + D-Glucosamine phosphate  (cytosol)
   Genes: BLASA_RS19470

5. L-Glutamate:NAD+ oxidoreductase (deaminating), EC 1.4.1.2, 1.4.1.3, 1.4.1.4
   H2O + NAD + L-Glutamate <-> NADH + NH3 + 2-Oxoglutarate + H+  (cytosol)
   Genes: BLASA_RS22515

6. L-Glutamate:NADP+ oxidoreductase (deaminating), EC 1.4.1.3, 1.4.1.4
   H2O + NADP + L-Glutamate <-> NADPH + NH3 + 2-Oxoglutarate + H+  (cytosol)
   Genes: BLASA_RS21770

7. L-Aspartate:2-oxoglutarate aminotransferase, EC 2.6.1.1
   2-Oxoglutarate + L-Aspartate <-> L-Glutamate + Oxaloacetate  (cytosol)
   Genes: BLASA_RS00255 and BLASA_RS19820

8. L-Glutamate:ammonia ligase (ADP-forming), EC 6.3.1.2
   ATP + NH3 + L-Glutamate -> ADP + Phosphate + L-Glutamine + H+  (cytosol)
   Genes: BLASA_RS09195 and BLASA_RS09320

9. L-aspartate:L-glutamine amido-ligase (AMP-forming), EC 6.3.5.4
   H2O + ATP + L-Aspartate + L-Glutamine -> PPi + AMP + L-Glutamate + 2 H+ + L-Asparagine  (cytosol)
   Genes: BLASA_RS01550 and BLASA_RS09450 and BLASA_RS22655

10. L-Glutamate:NADP+ oxidoreductase (transaminating), EC 1.4.1.13
   NADP + 2 L-Glutamate <-> NADPH + 2-Oxoglutarate + L-Glutamine + H+  (cytosol)
   Genes: BLASA_RS10290 and BLASA_RS10295

11. L-Glutamine amidohydrolase, EC 3.5.1.2, 3.5.1.38, 6.3.5.4
   H2O + L-Glutamine -> NH3 + L-Glutamate  (cytosol)
   Genes: BLASA_RS09180

12. L-Asparagine amidohydrolase, EC 3.5.1.1, 3.5.1.38
   H2O + L-Asparagine -> NH3 + L-Aspartate  (cytosol)
   Genes: BLASA_RS14165

13. L-Aspartic acid:oxygen oxidoreductase (deaminating), EC 1.4.3.16, 1.4.3.2
   H2O + O2 + L-Aspartate -> NH3 + H2O2 + Oxaloacetate  (cytosol)
   Genes: BLASA_RS05970

14. L-Citrulline:L-aspartate ligase (AMP-forming), EC 6.3.4.5
   ATP + L-Aspartate + Citrulline <-> PPi + AMP + 2 H+ + L-Argininosuccinate  (cytosol)
   Genes: BLASA_RS14140

15. 2-(Nomega-L-arginino)succinate arginine-lyase (fumarate-forming), EC 4.3.2.1
   L-Argininosuccinate <-> L-Arginine + Fumarate  (cytosol)
   Genes: BLASA_RS11110

16. Succinate-semialdehyde:NAD+ oxidoreductase, EC 1.2.1.16, 1.2.1.24
   H2O + NAD + 4-Oxobutanoate -> NADH + Succinate + 2 H+  (cytosol)
   Genes: BLASA_RS15345 and BLASA_RS18335

Subsystem: Alanine, aspartate and glutamate metabolism